One subsystem of KBase model GCF_000144675.1, a genome-scale metabolic model of Corynebacterium pseudotuberculosis C231: 9 reactions and 5 genes.
The model file names no subsystems; reactions are grouped by the subsystem or pathway that their identifiers have in BiGG, VMH, KEGG or MetaCyc, so a group may be only a fragment of its pathway.

1. D-ribulose 5-phosphate formate-lyase (L-3,4-dihydroxybutan-2-one 4-phosphate-forming), EC 4.1.99.12
   D-Ribulose5-phosphate => Formate + H+ + 3-4-dihydroxy-2-butanone4-phosphate  (cytosol)
   Genes: CPC231_RS15960

2. 5-amino-6-(D-ribitylamino)uracil butanedionetransferase, EC 2.5.1.78
   4--1-D-Ribitylamino-5-aminouracil + 3-4-dihydroxy-2-butanone4-phosphate <=> 2 H2O + Phosphate + H+ + 6-7-Dimethyl-8--1-D-ribityllumazine  (cytosol)
   Genes: CPC231_RS15955

3. 6,7-Dimethyl-8-(1-D-ribityl)lumazine:6,7-dimethyl-8-(1-D-ribityl)lumazine 2,3-butanediyltransferase, EC 2.5.1.9
   H+ + 2 6-7-Dimethyl-8--1-D-ribityllumazine => Riboflavin + 4--1-D-Ribitylamino-5-aminouracil  (cytosol)
   Genes: CPC231_RS15965

4. ATP:riboflavin 5'-phosphotransferase, EC 2.7.1.26
   ATP + Riboflavin <=> ADP + FMN + H+  (cytosol)
   Genes: CPC231_RS16740

5. ATP:FMN adenylyltransferase, EC 2.7.7.2
   ATP + FMN => PPi + FAD  (cytosol)
   Genes: CPC231_RS16740

6. GTP 7,8-8,9-dihydrolase (diphosphate-forming), EC 3.5.4.25
   3 H2O + GTP => PPi + Formate + 3 H+ + 2,5-Diamino-6-(5'-phosphoribosylamino)-4-pyrimidineone  (cytosol)
   Genes: CPC231_RS15960

7. 2,5-Diamino-6-hydroxy-4-(5-phosphoribosylamino)-pyrimidine 2-aminohydrolase, EC 3.5.4.26
   H2O + H+ + 2,5-Diamino-6-(5'-phosphoribosylamino)-4-pyrimidineone => NH3 + 5-Amino-6--5-phosphoribosylaminouracil  (cytosol)
   Genes: CPC231_RS15970

8. 5-amino-6-(5-phosphoribitylamino)uracil:NADP+ 1'-oxidoreductase, EC 1.1.1.193
   NADP + 5-Amino-6--5-phosphoribitylaminouracil <=> NADPH + H+ + 5-Amino-6--5-phosphoribosylaminouracil  (cytosol)
   Genes: CPC231_RS15970

9. pyrimidine phosphatase, EC 3.1.3.-, 3.1.3.104
   H2O + 5-Amino-6--5-phosphoribitylaminouracil => Phosphate + 4--1-D-Ribitylamino-5-aminouracil  (cytosol)

Genes: CPC231_RS15960, CPC231_RS16740, CPC231_RS15955, CPC231_RS15965, CPC231_RS15970

Subsystem: Riboflavin metabolism